One subsystem of Generated by homology with MetaCyc database (JunGeng/Microbiota-D3), a genome-scale metabolic model of Odoribacter splanchnicus DSM 20712: 4 reactions and 7 genes.

- =>. teichuronic acid transporter, encoded by WP_013613154.1.
- UDP-alpha-D-glucose + 2 NAD+ + H2O => 2 NADH + 3 H+ + UDP-alpha-D-glucuronate in the system. UDP-glucose 6-dehydrogenase;UDP-glucose dehydrogenase (EC 1.1.1.22), encoded by CKW01_RS00650 [WP_013610493.1] or CKW01_RS04825 [WP_013611256.1] or CKW01_RS07095 [WP_013611653.1].
- UDP-N-acetyl-alpha-D-glucosamine <=> UDP-N-acetyl-alpha-D-galactosamine in the system. UDP-N-acetylglucosamine C4-epimerase;UDP-N-acetylgalactosamine 4-epimerase;UDP-N-acetylglucosamine 4-epimerase;UDP-N-acetylglucosamine 4'-epimerase;UDP-N-acetyl-glucosamine 4-epimerase (EC 5.1.3.7), encoded by galE [WP_013613284.1] or CKW01_RS18150 [WP_013613692.1].
- UDP-N-acetyl-alpha-D-galactosamine + N-acetyl-alpha-D-galactosaminyldiphospho-ditrans,octacis-undecaprenol => N-acetyl-alpha-D-galactosaminyl-(1rarr6)-N-acetyl-alpha-D-galactosaminyl-diphospho-ditrans,octacis-undecaprenol + H+ + UDP in the system. UDP-GalNAc:alpha-D-GalNAc-diphosphoundecaprenol alpha-1,6-N-acetylgalactosaminyltransferase, encoded by CKW01_RS00635 [WP_013610490.1].

Genes: WP_013613154.1, CKW01_RS00635, CKW01_RS00650, CKW01_RS04825, CKW01_RS07095, galE, CKW01_RS18150

Subsystem: teichuronic acid biosynthesis (B. subtilis 168)